Path2Models BMID000000141767: Glycerolipid metabolism
Organism: Thermosipho melanesiensis (strain BI429 / DSM 12029)
9 reactions and 13 genes.
The model assigns no subsystems; reactions are grouped by the KEGG pathway of their KEGG reaction, so a group may be only a fragment of its pathway. Arrows are two-way because the pipeline did not curate directions.

1. Digalactosyl-diacylglycerol galactohydrolase (MNXR36039_i), EC 3.2.1.22
   3-[alpha-D-galactosyl-(1->6)-beta-D-galactosyl]-1,2-diacyl-sn-glycerol + H2O ⇌ D-galactopyranose + 1,2-diacyl-3-beta-D-galactosyl-sn-glycerol  (intracellular)
   Genes: Tmel_0423 or Tmel_0765

2. triacylglycerol acylhydrolase (MNXR32817_i), EC 3.1.1.3, 3.1.1.34, 3.1.1.79
   H2O + a triacylglycerol ⇌ H(+) + 1,2-diacyl-sn-glycerol + fatty acid anion  (intracellular)
   Genes: MetaCyc_GHM1_980_MONOMER

3. ATP:1,2-diacylglycerol 3-phosphotransferase (MNXR1417_i), EC 2.7.1.107
   H(+) + a 1,2-diacylglycerol-3-phosphate + ADP ⇌ ATP + 1,2-diacyl-sn-glycerol  (intracellular)
   Genes: Tmel_1769 or MetaCyc_GHM1_1831_MONOMER

4. 1,2-diacyl-sn-glycerol 3-phosphate phosphohydrolase (MNXR4097_i), EC 3.1.3.4, 3.1.3.81
   1,2-diacyl-sn-glycerol + phosphate ⇌ a 1,2-diacylglycerol-3-phosphate + H2O  (intracellular)
   Genes: Tmel_1769

5. acyl-CoA:1-acyl-sn-glycerol-3-phosphate 2-O-acyltransferase (MNXR7806_i), EC 2.3.1.51
   a 1,2-diacylglycerol-3-phosphate + CoA ⇌ 1-acyl-sn-glycerol 3-phosphate + acyl-CoA  (intracellular)
   Genes: Tmel_0129 or MetaCyc_GHM1_140_MONOMER

6. acyl-CoA:sn-glycerol-3-phosphate 1-O-acyltransferase (MNXR6027_i), EC 2.3.1.15
   CoA + 1-acyl-sn-glycerol 3-phosphate ⇌ acyl-CoA + sn-glycerol 3-phosphate(2-)  (intracellular)
   Genes: Tmel_0472 or Tmel_0813 or MetaCyc_GHM1_496_MONOMER

7. ATP:glycerol 3-phosphotransferase (MNXR2771_i), EC 2.7.1.30
   H(+) + sn-glycerol 3-phosphate(2-) + ADP ⇌ ATP + alditol  (intracellular)
   Genes: Tmel_0617 or MetaCyc_GHM1_654_MONOMER

8. sn-glycerol-3-phosphate phosphohydrolase (MNXR2452_i), EC 3.1.3.21
   H2O + sn-glycerol 3-phosphate(2-) ⇌ alditol + phosphate  (intracellular)
   Genes: Tmel_0617

9. 1-acylglycerol acylhydrolase (MNXR26352_i), EC 3.1.1.23, 3.1.1.79
   H2O + a monoacylglycerol ⇌ H(+) + fatty acid anion + alditol  (intracellular)
   Genes: MetaCyc_GHM1_916_MONOMER